One subsystem of SRR9220123.asm1 (Gibbons-Lab/2021_microbiome_course_data), a genome-scale metabolic model of an organism or community that the file does not name: 406 reactions and 335 genes (part 1 of 3).
The model file names no subsystems; reactions are grouped by the subsystem or pathway that their identifiers have in BiGG, VMH, KEGG or MetaCyc, so a group may be only a fragment of its pathway.

1. 1,2 diacylglycerol transport via flipping (periplasm to cytoplasm, n-C14:0)
   1,2-Diacyl-sn-glycerol (ditetradecanoyl, n-C14:0) [periplasm] -> 1,2-Diacyl-sn-glycerol (ditetradecanoyl, n-C14:0) [cytosol]

2. 1,2 diacylglycerol transport via flipping (periplasm to cytoplasm, n-C16:0)
   1,2-Diacyl-sn-glycerol (dihexadecanoyl, n-C16:0) [periplasm] -> 1,2-Diacyl-sn-glycerol (dihexadecanoyl, n-C16:0) [cytosol]

3. 1,2 diacylglycerol transport via flipping (periplasm to cytoplasm, n-C18:0)
   1,2-Diacyl-sn-glycerol (dioctadecanoyl, n-C18:0) [periplasm] -> 1,2-Diacyl-sn-glycerol (dioctadecanoyl, n-C18:0) [cytosol]

4. 1,2 diacylglycerol transport via flipping (periplasm to cytoplasm, n-C18:1)
   1,2-Diacyl-sn-glycerol (dioctadec-11-enoyl, n-C18:1) [periplasm] -> 1,2-Diacyl-sn-glycerol (dioctadec-11-enoyl, n-C18:1) [cytosol]

5. (R)-Propane-1,2-diol facilitated transport (periplasm)
   (R)-Propane-1,2-diol [periplasm] <-> (R)-Propane-1,2-diol [cytosol]
   Genes: k141_0_76

6. (S)-Propane-1,2-diol facilitated transport (periplasm)
   (S)-Propane-1,2-diol [periplasm] <-> (S)-Propane-1,2-diol [cytosol]
   Genes: k141_0_76

7. 1,4-alpha-D-glucan transport via ABC system (periplasm)
   1,4-alpha-D-glucan [periplasm] + ATP [cytosol] + H2O [cytosol] -> 1,4-alpha-D-glucan [cytosol] + ADP [cytosol] + H+ [cytosol] + Phosphate [cytosol]
   Genes: k141_207_91 and k141_207_93 and k141_207_94 and k141_207_95

8. 2,3-diaminopropionate transport in via proton symport
   2,3-diaminopropionate [periplasm] + H+ [periplasm] -> 2,3-diaminopropionate [cytosol] + H+ [cytosol]

9. 2 5 diketo D gluconate transport via proton symport  reversible  periplasm
   2,5-diketo-D-gluconate [periplasm] + H+ [periplasm] -> 2,5-diketo-D-gluconate [cytosol] + H+ [cytosol]

10. 2-Acyl-sn-glycero-3-phosphatidate (n-C12:0) transporter via facilitated diffusion (periplasm)
   2-dodecanoyl-sn-glycerol 3-phosphate [periplasm] -> 2-dodecanoyl-sn-glycerol 3-phosphate [cytosol]
   Genes: k141_229_19

11. 2-Acyl-sn-glycero-3-phosphatidate (n-C14:1) transporter via facilitated diffusion (periplasm)
   2-tetradec-7-enoyl-sn-glycerol 3-phosphate [periplasm] -> 2-tetradec-7-enoyl-sn-glycerol 3-phosphate [cytosol]
   Genes: k141_229_19

12. 2-Acyl-sn-glycero-3-phosphatidate (n-C16:1) transporter via facilitated diffusion (periplasm)
   2-hexadec-9-enoyl-sn-glycerol 3-phosphate [periplasm] -> 2-hexadec-9-enoyl-sn-glycerol 3-phosphate [cytosol]
   Genes: k141_229_19

13. 2-Acyl-sn-glycero-3-phosphoethanolamine (n-C12:0) transporter via facilitated diffusion (periplasm)
   2-Acyl-sn-glycero-3-phosphoethanolamine (n-C12:0) [periplasm] -> 2-Acyl-sn-glycero-3-phosphoethanolamine (n-C12:0) [cytosol]
   Genes: k141_229_19

14. 2-Acyl-sn-glycero-3-phosphoethanolamine (n-C14:0) transporter via facilitated diffusion (periplasm)
   2-Acyl-sn-glycero-3-phosphoethanolamine (n-C14:0) [periplasm] -> 2-Acyl-sn-glycero-3-phosphoethanolamine (n-C14:0) [cytosol]
   Genes: k141_229_19

15. 2-Acyl-sn-glycero-3-phosphoethanolamine (n-C14:1) transporter via facilitated diffusion (periplasm)
   2-Acyl-sn-glycero-3-phosphoethanolamine (n-C14:1) [periplasm] -> 2-Acyl-sn-glycero-3-phosphoethanolamine (n-C14:1) [cytosol]
   Genes: k141_229_19

16. 2-Acyl-sn-glycero-3-phosphoethanolamine (n-C16:0) transporter via facilitated diffusion (periplasm)
   2-Acyl-sn-glycero-3-phosphoethanolamine (n-C16:0) [periplasm] -> 2-Acyl-sn-glycero-3-phosphoethanolamine (n-C16:0) [cytosol]
   Genes: k141_229_19

17. 2-Acyl-sn-glycero-3-phosphoethanolamine (n-C16:1) transporter via facilitated diffusion (periplasm)
   2-Acyl-sn-glycero-3-phosphoethanolamine (n-C16:1) [periplasm] -> 2-Acyl-sn-glycero-3-phosphoethanolamine (n-C16:1) [cytosol]
   Genes: k141_229_19

18. 2-Acyl-sn-glycero-3-phosphoethanolamine (n-C18:0) transporter via facilitated diffusion (periplasm)
   2-Acyl-sn-glycero-3-phosphoethanolamine (n-C18:0) [periplasm] -> 2-Acyl-sn-glycero-3-phosphoethanolamine (n-C18:0) [cytosol]
   Genes: k141_229_19

19. 2-Acyl-sn-glycero-3-phosphoethanolamine (n-C18:1) transporter via facilitated diffusion (periplasm)
   2-Acyl-sn-glycero-3-phosphoethanolamine (n-C18:1) [periplasm] -> 2-Acyl-sn-glycero-3-phosphoethanolamine (n-C18:1) [cytosol]
   Genes: k141_229_19

20. 2-Acyl-sn-glycero-3-phosphoglycerol (n-C12:0) transporter via facilitated diffusion (periplasm)
   2-Acyl-sn-glycero-3-phosphoglycerol (n-C12:0) [periplasm] -> 2-Acyl-sn-glycero-3-phosphoglycerol (n-C12:0) [cytosol]
   Genes: k141_229_19

21. 2-Acyl-sn-glycero-3-phosphoglycerol (n-C14:0) transporter via facilitated diffusion (periplasm)
   2-Acyl-sn-glycero-3-phosphoglycerol (n-C14:0) [periplasm] -> 2-Acyl-sn-glycero-3-phosphoglycerol (n-C14:0) [cytosol]
   Genes: k141_229_19

22. 2-Acyl-sn-glycero-3-phosphoglycerol (n-C14:1) transporter via facilitated diffusion (periplasm)
   2-Acyl-sn-glycero-3-phosphoglycerol (n-C14:1) [periplasm] -> 2-Acyl-sn-glycero-3-phosphoglycerol (n-C14:1) [cytosol]
   Genes: k141_229_19

23. 2-Acyl-sn-glycero-3-phosphoglycerol (n-C16:0) transporter via facilitated diffusion (periplasm)
   2-Acyl-sn-glycero-3-phosphoglycerol (n-C16:0) [periplasm] -> 2-Acyl-sn-glycero-3-phosphoglycerol (n-C16:0) [cytosol]
   Genes: k141_229_19

24. 2-Acyl-sn-glycero-3-phosphoglycerol (n-C16:1) transporter via facilitated diffusion (periplasm)
   2-Acyl-sn-glycero-3-phosphoglycerol (n-C16:1) [periplasm] -> 2-Acyl-sn-glycero-3-phosphoglycerol (n-C16:1) [cytosol]
   Genes: k141_229_19

25. 2-Acyl-sn-glycero-3-phosphoglycerol (n-C18:0) transporter via facilitated diffusion (periplasm)
   2-Acyl-sn-glycero-3-phosphoglycerol (n-C18:0) [periplasm] -> 2-Acyl-sn-glycero-3-phosphoglycerol (n-C18:0) [cytosol]
   Genes: k141_229_19

26. 2-Acyl-sn-glycero-3-phosphoglycerol (n-C18:1) transporter via facilitated diffusion (periplasm)
   2-Acyl-sn-glycero-3-phosphoglycerol (n-C18:1) [periplasm] -> 2-Acyl-sn-glycero-3-phosphoglycerol (n-C18:1) [cytosol]
   Genes: k141_229_19

27. 2 ketogluconate transporter
   2-Dehydro-D-gluconate [periplasm] + H+ [periplasm] -> 2-Dehydro-D-gluconate [cytosol] + H+ [cytosol]
   Genes: k141_24_25

28. D Glycerate 2 phosphate phosphate antiporter periplasm
   D-Glycerate 2-phosphate [periplasm] + Phosphate [cytosol] -> D-Glycerate 2-phosphate [cytosol] + Phosphate [periplasm]
   Genes: k141_195_139

29. H+/Isovalerate symport (periplasm)
   3-Methylbutanoic acid [periplasm] + H+ [periplasm] -> 3-Methylbutanoic acid [cytosol] + H+ [cytosol]
   Genes: k141_207_56

30. Na+/Isovalerate symport (periplasm)
   3-Methylbutanoic acid [periplasm] + Sodium [periplasm] -> 3-Methylbutanoic acid [cytosol] + Sodium [cytosol]
   Genes: k141_207_56

31. 3OXOADPt LPAREN pp RPAREN
   3-Oxoadipate [periplasm] + H+ [periplasm] -> 3-Oxoadipate [cytosol] + H+ [cytosol]
   Genes: k141_197_39

32. 3 Phospho D glycerate phosphate antiporter periplasm
   3-Phospho-D-glycerate [periplasm] + Phosphate [cytosol] -> 3-Phospho-D-glycerate [cytosol] + Phosphate [periplasm]
   Genes: k141_195_139

33. P-aminobenzoyl glutamate:H+ symporter
   4-aminobenzoyl-glutamate [periplasm] + H+ [periplasm] -> 4-aminobenzoyl-glutamate [cytosol] + H+ [cytosol]
   Genes: k141_184_11

34. 4 hydroxyphenylacetate transport in via proton symport periplasm
   4-Hydroxyphenylacetate [periplasm] + H+ [periplasm] -> 4-Hydroxyphenylacetate [cytosol] + H+ [cytosol]
   Genes: k141_195_132

35. 4 hydroxyphenylacetate transport in via proton symport periplasm
   4 Hydroxyphenylacetic acid C8H8O3 [periplasm] + H+ [periplasm] -> 4 Hydroxyphenylacetic acid C8H8O3 [cytosol] + H+ [cytosol]
   Genes: k141_195_132

36. 4-hydroxy-L-threonine transport
   4-Hydroxy-L-threonine [periplasm] + H+ [periplasm] -> 4-Hydroxy-L-threonine [cytosol] + H+ [cytosol]
   Genes: k141_110_47

37. 5-Dehydro-D-gluconate transport via proton symport, reversible (periplasm)
   5-Dehydro-D-gluconate [periplasm] + H+ [periplasm] -> 5-Dehydro-D-gluconate [cytosol] + H+ [cytosol]
   Genes: k141_2_10

38. 5-Methylthio-D-ribose transport via proton symport (periplasm)
   5-Methylthio-D-ribose [periplasm] + H+ [periplasm] -> 5-Methylthio-D-ribose [cytosol] + H+ [cytosol]

39. Acetoacetate transport via proton symport  (periplasm)
   Acetoacetate [periplasm] + H+ [periplasm] -> Acetoacetate [cytosol] + H+ [cytosol]
   Genes: k141_109_124

40. Acetaldehyde reversible transport (periplasm)
   Acetaldehyde [periplasm] <-> Acetaldehyde [cytosol]
   Genes: none (spontaneous)

41. N-acetylneuraminate proton symport (periplasm)
   N-Acetylneuraminate [periplasm] + H+ [periplasm] -> N-Acetylneuraminate [cytosol] + H+ [cytosol]
   Genes: k141_142_11

42. Citrate transport via sodium symport  periplasm
   Cis-Aconitate [periplasm] + Sodium [periplasm] -> Cis-Aconitate [cytosol] + Sodium [cytosol]

43. O-Acetyl-L-serine export via facilitated transport
   O-Acetyl-L-serine [cytosol] -> O-Acetyl-L-serine [periplasm]
   Genes: k141_17_15 or k141_197_30

44. Acetate reversible transport via proton symport (periplasm)
   Acetate [periplasm] + H+ [periplasm] -> Acetate [cytosol] + H+ [cytosol]
   Genes: k141_167_76 or k141_207_56

45. Na+/Acetate symport (periplasm)
   Acetate [periplasm] + Sodium [periplasm] -> Acetate [cytosol] + Sodium [cytosol]
   Genes: k141_207_56

46. Acetate transport in via proton symport
   Acetate [periplasm] + 2 H+ [periplasm] -> Acetate [cytosol] + 2 H+ [cytosol]
   Genes: k141_88_35

47. Adenine transport via proton symport (reversible) (periplasm)
   Adenine [periplasm] + H+ [periplasm] -> Adenine [cytosol] + H+ [cytosol]
   Genes: k141_24_3 or k141_95_60 or k141_95_70

48. Adenosine transport in via proton symport (periplasm)
   Adenosine [periplasm] + H+ [periplasm] -> Adenosine [cytosol] + H+ [cytosol]
   Genes: k141_195_1 or k141_234_4

49. AEP transport via ABC system periplasm
   2-Aminoethylphosphonate [periplasm] + ATP [cytosol] + H2O [cytosol] -> 2-Aminoethylphosphonate [cytosol] + ADP [cytosol] + H+ [cytosol] + Phosphate [cytosol]
   Genes: k141_22_104 or (k141_167_132 and k141_42_41) or (k141_207_16 and k141_207_17 and k141_207_18)

50. Aminoimidazole riboside facilitated transport periplasm
   Aminoimidazole-riboside [periplasm] <-> Aminoimidazole-riboside [cytosol]

51. 2-oxoglutarate reversible transport via symport (periplasm)
   2-Oxoglutarate [periplasm] + H+ [periplasm] -> 2-Oxoglutarate [cytosol] + H+ [cytosol]
   Genes: k141_197_39

52. D-alanyl-D-alanine (DalaDala) transport via ABC system (periplasm)
   D-Alanyl-D-alanine [periplasm] + ATP [cytosol] + H2O [cytosol] -> ADP [cytosol] + D-Alanyl-D-alanine [cytosol] + H+ [cytosol] + Phosphate [cytosol]
   Genes: (k141_199_10 and k141_199_11 and k141_199_12 and k141_199_8) or (k141_199_10 and k141_199_11 and k141_199_12 and k141_199_8 and k141_199_9) or (k141_88_18 and k141_88_19 and k141_88_20 and k141_88_21 and k141_88_22)

53. Allantoin transport in via proton symport (periplasm)
   Allantoin [periplasm] + H+ [periplasm] -> Allantoin [cytosol] + H+ [cytosol]
   Genes: k141_30_13

54. D-allose transport via ABC system (periplasm)
   D-Allose [periplasm] + ATP [cytosol] + H2O [cytosol] -> ADP [cytosol] + D-Allose [cytosol] + H+ [cytosol] + Phosphate [cytosol]
   Genes: k141_207_33 and k141_207_34 and k141_207_35

55. Ampicilin transport  periplasm
   Ampicillin [periplasm] -> Ampicillin [cytosol]

56. L-asparagine reversible transport via proton symport (periplasm)
   L-Asparagine [periplasm] + H+ [periplasm] -> L-Asparagine [cytosol] + H+ [cytosol]
   Genes: k141_67_9

57. Arsenite efflux via ATP hydrolysis (periplasm), EC 3.6.3.16
   Arsenite [cytosol] + ATP [cytosol] + H2O [cytosol] -> ADP [cytosol] + Arsenite [periplasm] + H+ [cytosol] + Phosphate [cytosol]
   Genes: k141_112_16

58. Arsenate reversible transport via symport (periplasm)
   Arsenate [periplasm] + H+ [periplasm] -> Arsenate [cytosol] + H+ [cytosol]
   Genes: k141_112_26 or k141_138_51

59. L-aspartate transport via ABC system (periplasm), EC 3.6.3.21
   L-Aspartate [periplasm] + ATP [cytosol] + H2O [cytosol] -> ADP [cytosol] + L-Aspartate [cytosol] + H+ [cytosol] + Phosphate [cytosol]
   Genes: (k141_142_54 and k141_142_55 and k141_142_56 and k141_142_57) or (k141_64_72 and k141_64_73 and k141_64_74 and k141_64_75)

60. L-aspartate uptake via facillitated diffusion
   L-Aspartate [periplasm] <-> L-Aspartate [cytosol]
   Genes: k141_205_11

61. Succinate:aspartate antiporter (periplasm)
   L-Aspartate [periplasm] + Succinate [cytosol] <-> L-Aspartate [cytosol] + Succinate [periplasm]
   Genes: k141_2_135 or k141_61_5 or k141_64_41

62. Succinate transport via diffusion in (periplasm)
   Succinate [periplasm] <-> Succinate [cytosol]
   Genes: k141_205_11

63. Citrate transport via succinate antiport (periplasm)
   Citrate [periplasm] + Succinate [cytosol] -> Citrate [cytosol] + Succinate [periplasm]
   Genes: k141_64_32

64. Succinate transport via proton symport (2 H) (periplasm)
   2 H+ [periplasm] + Succinate [periplasm] -> 2 H+ [cytosol] + Succinate [cytosol]
   Genes: k141_167_76 or k141_88_35

65. Succinate:fumarate antiporter (periplasm)
   Fumarate [periplasm] + Succinate [cytosol] <-> Fumarate [cytosol] + Succinate [periplasm]
   Genes: k141_2_135 or k141_61_5 or k141_64_41

66. Fumarate transport via diffusion in (periplasm)
   Fumarate [periplasm] <-> Fumarate [cytosol]
   Genes: k141_205_11

67. Succintate transport via proton symport (3 H) (periplasm)
   3 H+ [periplasm] + Succinate [periplasm] -> 3 H+ [cytosol] + Succinate [cytosol]
   Genes: k141_2_135 or k141_61_5

68. Succinate:malate antiporter (periplasm)
   L-Malate [periplasm] + Succinate [cytosol] <-> L-Malate [cytosol] + Succinate [periplasm]
   Genes: k141_2_135 or k141_61_5 or k141_64_41

69. Succinate:D-tartrate antiporter (periplasm)
   Succinate [cytosol] + D-tartrate [periplasm] <-> Succinate [periplasm] + D-tartrate [cytosol]
   Genes: k141_61_5

70. Tartrate/succinate antiporter (periplasm)
   Succinate [cytosol] + L-tartrate [periplasm] <-> Succinate [periplasm] + L-tartrate [cytosol]
   Genes: k141_27_24

71. Aspartate transport via proton symport (2 H) (periplasm)
   L-Aspartate [periplasm] + 2 H+ [periplasm] -> L-Aspartate [cytosol] + 2 H+ [cytosol]
   Genes: k141_88_35

72. L-asparate transport via proton symport (3 H) (periplasm)
   L-Aspartate [periplasm] + 3 H+ [periplasm] -> L-Aspartate [cytosol] + 3 H+ [cytosol]
   Genes: k141_2_135 or k141_61_5

73. L-aspartate transport in via proton symport (periplasm)
   L-Aspartate [periplasm] + H+ [periplasm] -> L-Aspartate [cytosol] + H+ [cytosol]
   Genes: k141_207_46

74. Beta-alanine transport in via proton symport (periplasm)
   Beta-Alanine [periplasm] + H+ [periplasm] -> Beta-Alanine [cytosol] + H+ [cytosol]
   Genes: k141_241_7 or k141_2_59 or k141_74_32

75. Biotin transport via proton symport (periplasm)
   Biotin [periplasm] + H+ [periplasm] -> Biotin [cytosol] + H+ [cytosol]

76. Butanesulfonate transport via ABC system (periplasm)
   ATP [cytosol] + Butanesulfonate [periplasm] + H2O [cytosol] -> ADP [cytosol] + Butanesulfonate [cytosol] + H+ [cytosol] + Phosphate [cytosol]
   Genes: k141_42_119 or k141_59_126 or (k141_42_116 and k141_42_119) or (k141_59_125 and k141_59_126) or (k141_42_116 and k141_42_117 and k141_42_119) or (k141_59_125 and k141_59_126 and k141_59_127)

77. Butyrate transport via proton symport, reversible (periplasm)
   Butyrate (n-C4:0) [periplasm] + H+ [periplasm] -> Butyrate (n-C4:0) [cytosol] + H+ [cytosol]
   Genes: k141_109_124 or k141_207_56

78. Butyrate transport via sodium symport (periplasm)
   Butyrate (n-C4:0) [periplasm] + Sodium [periplasm] -> Butyrate (n-C4:0) [cytosol] + Sodium [cytosol]
   Genes: k141_207_56

79. Benzoate transport in via proton symport (periplasm)
   Benzoate [periplasm] + H+ [periplasm] -> Benzoate [cytosol] + H+ [cytosol]
   Genes: k141_59_135

80. Benzoate transport in via proton symport  2H
   Benzoate [periplasm] + 2 H+ [periplasm] -> Benzoate [cytosol] + 2 H+ [cytosol]
   Genes: k141_88_35

81. Calcium transport via ABC system (periplasm), EC 3.6.3.8
   ATP [cytosol] + Calcium [periplasm] + H2O [cytosol] -> ADP [cytosol] + Calcium [cytosol] + H+ [cytosol] + Phosphate [cytosol]
   Genes: k141_2_30

82. L-Cysteinylglycine (Cys-Gly) transport via ABC system (periplasm)
   ATP [cytosol] + Cys Gly [periplasm] + H2O [cytosol] -> ADP [cytosol] + Cys Gly [cytosol] + H+ [cytosol] + Phosphate [cytosol]
   Genes: k141_88_18 and k141_88_19 and k141_88_20 and k141_88_21 and k141_88_22

83. Citrate proton symport periplasm
   Citrate [periplasm] + H+ [periplasm] -> Citrate [cytosol] + H+ [cytosol]
   Genes: k141_197_39 or k141_76_11

84. Chloramphenicol transport via diffusion  periplasm to cytosol
   Chloramphenicol [periplasm] -> Chloramphenicol [cytosol]

85. CO2 transporter via diffusion (periplasm)
   CO2 [periplasm] <-> CO2 [cytosol]
   Genes: none (spontaneous)

86. Coprogen transport via ABC system (periplasm)
   ATP [cytosol] + Coprogen [periplasm] + H2O [cytosol] -> ADP [cytosol] + Coprogen [cytosol] + H+ [cytosol] + Phosphate [cytosol]
   Genes: k141_167_214 and k141_167_215 and k141_167_216

87. Creatine transport via proton symport  reversible  periplasm
   Creatine cytosol [periplasm] + H+ [periplasm] -> Creatine cytosol [cytosol] + H+ [cytosol]
   Genes: k141_207_11

88. L-carnitine transport via ABC system (periplasm)
   ATP [cytosol] + L-Carnitine [periplasm] + H2O [cytosol] -> ADP [cytosol] + L-Carnitine [cytosol] + H+ [cytosol] + Phosphate [cytosol]
   Genes: (k141_109_31 and k141_109_32) or (k141_241_21 and k141_241_22) or (k141_241_21 and k141_241_22 and k141_241_23)

89. L-carnitine outward transport (H+ antiport)
   L-Carnitine [periplasm] + H+ [periplasm] -> L-Carnitine [cytosol] + H+ [cytosol]
   Genes: k141_207_11

90. Carnitine/butyrobetaine antiporter (periplasm)
   L-Carnitine [periplasm] + Gamma-butyrobetaine [cytosol] -> L-Carnitine [cytosol] + Gamma-butyrobetaine [periplasm]
   Genes: k141_167_107

91. Cytosine transport in via proton symport (periplasm)
   Cytosine [periplasm] + H+ [periplasm] -> Cytosine [cytosol] + H+ [cytosol]
   Genes: k141_59_152

92. Crotonobetaine transport via ABC system (periplasm)
   ATP [cytosol] + Crotonobetaine [periplasm] + H2O [cytosol] -> ADP [cytosol] + Crotonobetaine [cytosol] + H+ [cytosol] + Phosphate [cytosol]
   Genes: k141_241_21 and k141_241_22 and k141_241_23

93. Cronobetaine outward transport (H+ antiport)
   Crotonobetaine [periplasm] + H+ [periplasm] <-> Crotonobetaine [cytosol] + H+ [cytosol]
   Genes: k141_207_11

94. Copper transport via ABC system (periplasm), EC 3.6.3.4
   ATP [cytosol] + Copper [periplasm] + H2O [cytosol] -> ADP [cytosol] + Copper [cytosol] + H+ [cytosol] + Phosphate [cytosol]
   Genes: k141_59_14 or (k141_157_105 and k141_192_4)

95. Cyanate transport via proton symport  periplasm
   Hydrogen cyanide [periplasm] + H+ [periplasm] -> Hydrogen cyanide [cytosol] + H+ [cytosol]
   Genes: k141_182_7 or k141_59_147

96. Cyanate transport via proton symport (periplasm)
   Cyanate [periplasm] + H+ [periplasm] -> Cyanate [cytosol] + H+ [cytosol]
   Genes: k141_59_147

97. D-cysteine uptake via ABC system (periplasm)
   ATP [cytosol] + D-Cysteine [periplasm] + H2O [cytosol] -> ADP [cytosol] + D-Cysteine [cytosol] + H+ [cytosol] + Phosphate [cytosol]

98. Cytidine transport in via proton symport (periplasm)
   Cytidine [periplasm] + H+ [periplasm] -> Cytidine [cytosol] + H+ [cytosol]
   Genes: k141_195_1 or k141_234_4

99. Co transport via diffusion (periplasm to cytosol)
   Carbon monoxide [periplasm] <-> Carbon monoxide [cytosol]
   Genes: none (spontaneous)

100. Deoxyadenosine transport in via proton symport (periplasm)
   Deoxyadenosine [periplasm] + H+ [periplasm] -> Deoxyadenosine [cytosol] + H+ [cytosol]
   Genes: k141_195_1 or k141_234_4

101. D-alanine transport via ABC peptide transporter
   D-Alanine [periplasm] + ATP [cytosol] + H2O [cytosol] -> ADP [cytosol] + D-Alanine [cytosol] + H+ [cytosol] + Phosphate [cytosol]
   Genes: k141_228_24 and k141_228_27 and k141_228_28 and k141_228_29 and k141_228_30

102. D-alanine transport in via proton symport (periplasm)
   D-Alanine [periplasm] + H+ [periplasm] -> D-Alanine [cytosol] + H+ [cytosol]
   Genes: k141_2_59 or k141_74_32

103. M-diaminopimelic acid ABC transport (periplasm)
   Meso-2,6-Diaminoheptanedioate [periplasm] + ATP [cytosol] + H2O [cytosol] -> Meso-2,6-Diaminoheptanedioate [cytosol] + ADP [cytosol] + H+ [cytosol] + Phosphate [cytosol]
   Genes: k141_157_49

104. Deoxycytidine transport in via proton symport (periplasm)
   Deoxycytidine [periplasm] + H+ [periplasm] -> Deoxycytidine [cytosol] + H+ [cytosol]
   Genes: k141_195_1 or k141_234_4

105. 2-dehydro-3-deoxy-D-gluconate transport via proton symport, reversible (periplasm)
   2-Dehydro-3-deoxy-D-gluconate [periplasm] + H+ [periplasm] -> 2-Dehydro-3-deoxy-D-gluconate [cytosol] + H+ [cytosol]
   Genes: k141_0_58

106. Deoxyguanosine transport in via proton symport (periplasm)
   Deoxyguanosine [periplasm] + H+ [periplasm] -> Deoxyguanosine [cytosol] + H+ [cytosol]
   Genes: k141_234_4

107. Dihydroxyacetone transport via facilitated diffusion (periplasm)
   Dihydroxyacetone [periplasm] <-> Dihydroxyacetone [cytosol]

108. Deoxyinosine transport in via proton symport (periplasm)
   Deoxyinosine [periplasm] + H+ [periplasm] -> Deoxyinosine [cytosol] + H+ [cytosol]
   Genes: k141_234_4

109. Deoxy D ribose transport via proton symport periplasm
   Deoxyribose [periplasm] + H+ [periplasm] -> Deoxyribose [cytosol] + H+ [cytosol]
   Genes: k141_229_51

110. D-serine transport in via proton symport (periplasm)
   H+ [periplasm] + D-Serine [periplasm] -> H+ [cytosol] + D-Serine [cytosol]
   Genes: k141_2_59 or k141_74_32

111. Deoxyuridine transport in via proton symport (periplasm)
   Deoxyuridine [periplasm] + H+ [periplasm] -> Deoxyuridine [cytosol] + H+ [cytosol]
   Genes: k141_195_1 or k141_234_4

112. 1-deoxy-d-xyluose transport
   1-deoxy-D-xylulose [periplasm] + H+ [periplasm] -> 1-deoxy-D-xylulose [cytosol] + H+ [cytosol]

113. D-lactate transport via proton symport (periplasm)
   H+ [periplasm] + D-Lactate [periplasm] -> H+ [cytosol] + D-Lactate [cytosol]
   Genes: k141_138_31 or k141_95_10

114. Ethanolamine transport in via proton symport
   Ethanolamine [periplasm] + H+ [periplasm] -> Ethanolamine [cytosol] + H+ [cytosol]
   Genes: k141_22_64

115. Ethanesulfonate transport via ABC system (periplasm)
   ATP [cytosol] + Ethanesulfonate [periplasm] + H2O [cytosol] -> ADP [cytosol] + Ethanesulfonate [cytosol] + H+ [cytosol] + Phosphate [cytosol]
   Genes: k141_42_119 or k141_59_126 or (k141_42_116 and k141_42_119) or (k141_59_125 and k141_59_126) or (k141_42_116 and k141_42_117 and k141_42_119) or (k141_59_125 and k141_59_126 and k141_59_127)

116. Ethanol reversible transport via diffusion (periplasm)
   Ethanol [periplasm] <-> Ethanol [cytosol]
   Genes: none (spontaneous)

117. Fructose-6-phosphate transport via phosphate antiport (periplasm)
   D-Fructose 6-phosphate [periplasm] + 2 Phosphate [cytosol] -> D-Fructose 6-phosphate [cytosol] + 2 Phosphate [periplasm]
   Genes: k141_95_72

118. Fatty-acid--CoA ligase (butanoate transport via vectoral Co-A coupling)
   ATP [cytosol] + Butyrate (n-C4:0) [periplasm] + CoA [cytosol] + H+ [periplasm] -> AMP [cytosol] + Butanoyl-CoA [cytosol] + H+ [cytosol] + Diphosphate [cytosol]
   Genes: k141_76_22

119. Fatty-acid--CoA ligase (isovalerate transport via vectoral Co-A coupling)
   3-Methylbutanoic acid [periplasm] + ATP [cytosol] + CoA [cytosol] + H+ [periplasm] -> AMP [cytosol] + H+ [cytosol] + Isovaleryl-CoA [cytosol] + Diphosphate [cytosol]
   Genes: k141_76_22

120. Fatty-acid--CoA ligase (pentanoate / valerate transport via vectoral Co-A coupling)
   ATP [cytosol] + CoA [cytosol] + H+ [periplasm] + Pentanoate [periplasm] -> AMP [cytosol] + H+ [cytosol] + Diphosphate [cytosol] + Pentanoyl-CoA [cytosol]
   Genes: k141_157_161 or k141_182_96 or k141_76_22

121. FAD transporter, periplasm
   FAD [cytosol] -> FAD [periplasm]
   Genes: k141_76_8

122. Formaldehyde transport via diffusion (periplasm)
   Formaldehyde [periplasm] <-> Formaldehyde [cytosol]
   Genes: none (spontaneous)

123. Iron (III) transport via ABC system (GTP) (periplasm)
   Iron (Fe3+) [periplasm] + GTP [cytosol] + H2O [cytosol] -> Iron (Fe3+) [cytosol] + GDP [cytosol] + H+ [cytosol] + Phosphate [cytosol]
   Genes: k141_47_19

124. Enterochelin transport2 via ABC system periplasm
   ATP [cytosol] + Enterochelin [cytosol] + H2O [cytosol] -> ADP [cytosol] + Enterochelin [periplasm] + H+ [cytosol] + Phosphate [cytosol]
   Genes: k141_42_97 or k141_59_49

125. Enterochelin transport (secretion)
   Enterochelin [cytosol] + H+ [periplasm] -> Enterochelin [periplasm] + H+ [cytosol]
   Genes: k141_64_10

126. FMN transporter, periplasm
   FMN C17H19N4O9P [cytosol] -> FMN C17H19N4O9P [periplasm]
   Genes: k141_76_8

127. Formamide transport
   Formamide [cytosol] <-> Formamide [periplasm]

128. Fructoselysine transport via proton symport (periplasm)
   Fructoselysine [periplasm] + H+ [periplasm] -> Fructoselysine [cytosol] + H+ [cytosol]
   Genes: k141_47_57

129. D-fructuronate transport via proton symport, reversible (periplasm)
   D-Fructuronate [periplasm] + H+ [periplasm] -> D-Fructuronate [cytosol] + H+ [cytosol]
   Genes: k141_239_23

130. L-fucose transport via proton symport (periplasm)
   L-Fucose [periplasm] + H+ [periplasm] -> L-Fucose [cytosol] + H+ [cytosol]
   Genes: k141_229_51

131. Fumarate transport via proton symport (2 H) (periplasm)
   Fumarate [periplasm] + 2 H+ [periplasm] -> Fumarate [cytosol] + 2 H+ [cytosol]
   Genes: k141_88_35

132. Fumarate transport via proton symport (3 H) (periplasm)
   Fumarate [periplasm] + 3 H+ [periplasm] -> Fumarate [cytosol] + 3 H+ [cytosol]
   Genes: k141_2_135 or k141_61_5 or k141_64_41

133. Sn-glycerol-3-phosphocholine transport via ABC system (periplasm)
   ATP [cytosol] + Sn-Glycero-3-phosphocholine [periplasm] + H2O [cytosol] -> ADP [cytosol] + Sn-Glycero-3-phosphocholine [cytosol] + H+ [cytosol] + Phosphate [cytosol]
   Genes: k141_228_31 and k141_228_32 and k141_228_33 and k141_228_34

134. Sn-glycerol-3-phosphoethanolamine transport via ABC system (periplasm)
   ATP [cytosol] + Sn-Glycero-3-phosphoethanolamine [periplasm] + H2O [cytosol] -> ADP [cytosol] + Sn-Glycero-3-phosphoethanolamine [cytosol] + H+ [cytosol] + Phosphate [cytosol]
   Genes: k141_228_31 and k141_228_32 and k141_228_33 and k141_228_34

135. Sn-glycerol-3-phosphoglycerol transport via ABC system (periplasm)
   ATP [cytosol] + Glycerophosphoglycerol [periplasm] + H2O [cytosol] -> ADP [cytosol] + Glycerophosphoglycerol [cytosol] + H+ [cytosol] + Phosphate [cytosol]
   Genes: k141_228_31 and k141_228_32 and k141_228_33 and k141_228_34

136. Sn-glycerol-3-phosphoethanolamine transport via ABC system (periplasm)
   ATP [cytosol] + Sn-Glycero-3-phospho-1-inositol [periplasm] + H2O [cytosol] -> ADP [cytosol] + Sn-Glycero-3-phospho-1-inositol [cytosol] + H+ [cytosol] + Phosphate [cytosol]
   Genes: k141_228_31 and k141_228_32 and k141_228_33 and k141_228_34

137. Sn-glycerol-3-phosphoserine transport via ABC system (periplasm)
   ATP [cytosol] + Glycerophosphoserine [periplasm] + H2O [cytosol] -> ADP [cytosol] + Glycerophosphoserine [cytosol] + H+ [cytosol] + Phosphate [cytosol]
   Genes: k141_228_31 and k141_228_32 and k141_228_33 and k141_228_34

138. Glucose-6-phosphate transport via phosphate antiport (periplasm)
   D-Glucose 6-phosphate [periplasm] + 2 Phosphate [cytosol] -> D-Glucose 6-phosphate [cytosol] + 2 Phosphate [periplasm]
   Genes: k141_95_72

139. L-galactonate transport via proton symport (periplasm)
   L-Galactonate [periplasm] + H+ [periplasm] -> L-Galactonate [cytosol] + H+ [cytosol]
   Genes: k141_167_22

140. D-galactonate transport via proton symport (periplasm)
   D-Galactonate [periplasm] + H+ [periplasm] -> D-Galactonate [cytosol] + H+ [cytosol]
   Genes: k141_24_25

141. D-galactarte transport via proton symport, reversible (periplasm)
   D-Galactarate [periplasm] + H+ [periplasm] -> D-Galactarate [cytosol] + H+ [cytosol]
   Genes: k141_110_55 or k141_195_132 or k141_229_63 or k141_24_25

142. D-galacturonate transport via proton symport, reversible (periplasm)
   D-Galacturonate [periplasm] + H+ [periplasm] -> D-Galacturonate [cytosol] + H+ [cytosol]
   Genes: k141_110_26 or (k141_2_69 and k141_71_105)

143. D-galactose transport via ABC system (periplasm), EC 3.6.3.17
   ATP [cytosol] + D-Galactose [periplasm] + H2O [cytosol] -> ADP [cytosol] + D-Galactose [cytosol] + H+ [cytosol] + Phosphate [cytosol]
   Genes: (k141_109_50 and k141_109_51 and k141_109_52) or (k141_2_41 and k141_2_42 and k141_2_44) or (k141_2_41 and k141_2_42 and k141_2_43 and k141_2_44)

144. D-galactose transport in via proton symport (periplasm)
   D-Galactose [periplasm] + H+ [periplasm] -> D-Galactose [cytosol] + H+ [cytosol]
   Genes: k141_71_92

145. D-Glucosamine 6-phosphate transport via phosphate antiport (periplasm)
   D-Glucosamine 6-phosphate [periplasm] + 2 Phosphate [cytosol] -> D-Glucosamine 6-phosphate [cytosol] + 2 Phosphate [periplasm]
   Genes: k141_95_72

146. D-gluconate transport via proton symport, reversible (periplasm)
   D-Gluconate [periplasm] + H+ [periplasm] -> D-Gluconate [cytosol] + H+ [cytosol]
   Genes: k141_228_47 or k141_239_23 or k141_2_10 or k141_47_13

147. D-glucarate transport via proton symport, reversible (periplasm)
   D-Glucarate [periplasm] + H+ [periplasm] -> D-Glucarate [cytosol] + H+ [cytosol]
   Genes: k141_110_55 or k141_195_132 or k141_229_63 or k141_24_25

148. D-glucuronate transport via proton symport, reversible (periplasm)
   D-Glucuronate [periplasm] + H+ [periplasm] -> D-Glucuronate [cytosol] + H+ [cytosol]
   Genes: k141_0_58 or k141_110_26 or (k141_2_69 and k141_71_105)

Subsystem: Transport, Inner Membrane